AGORA2 Escherichia coli KTE70: Squalene and cholesterol synthesis
Organism: Escherichia coli KTE70
4 reactions and 8 genes.

1. Diphosphomevalonate Decarboxylase, Cytosol (DPMVDc)
   (R)-5-Diphosphomevalonate + ATP => ADP + CO2 + Isopentenyl diphosphate + phosphate  (cytosol)
   Genes: WP_000137652.1

2. Isopentenyl-Diphosphate D-Isomerase (IPDDI), EC 5.3.3.2
   Isopentenyl diphosphate <=> Dimethylallyl diphosphate  (cytosol)
   Genes: A1UC_RS12850 or WP_001192796.1

3. (2E,6E)-farnesyl-diphosphate diphosphate-lyase(alpha-farnesene-forming) (FDPDPL)
   Farnesyl diphosphate <=> alpha-Farnesene + Diphosphate  (cytosol)
   Genes: WP_001571713.1 or A1UC_RS15425

4. Mevalonate Kinase (ATP) Cytosol (MEVK1c)
   ATP + (R)-mevalonate => (R)-5-phosphonatomevalonate(3-) + ADP + H+  (cytosol)
   Genes: WP_000559085.1 or WP_001219315.1 or A1UC_RS23300

Genes: WP_000137652.1, WP_001571713.1, A1UC_RS15425, A1UC_RS12850, WP_001192796.1, WP_000559085.1, WP_001219315.1, A1UC_RS23300